Fatty acid elongation in Ligilactobacillus salivarius
Subsystem of Lactobacillus salivarius strain KLW010 (Tjmoutinho/Lactobacillus), a genome-scale metabolic model of Ligilactobacillus salivarius. It holds 7 reactions and 2 genes.
The model file names no subsystems; reactions are grouped by the subsystem or pathway that their identifiers have in BiGG, VMH, KEGG or MetaCyc, so a group may be only a fragment of its pathway.

reaction | equation | compartment | EC | gene rule | PMID
rxn03239_c: (S)-3-Hydroxyhexadecanoyl-CoA:NAD+ oxidoreductase | NAD + (S)-3-Hydroxyhexadecanoyl-CoA ⇌ NADH + H+ + 3-Oxopalmitoyl-CoA | cytosol | 1.1.1.211, 1.1.1.35 | (1624__SBML_DOTdSBML_DOT__peg_._1637 or 1624__SBML_DOTdSBML_DOT__peg_._759) or (1624__SBML_DOTdSBML_DOT__peg_._1637 or 1624__SBML_DOTdSBML_DOT__peg_._759) | -
rxn06777_c: (S)-3-Hydroxytetradecanoyl-CoA:NAD+ oxidoreductase | NAD + (S)-3-Hydroxytetradecanoyl-CoA ⇌ NADH + H+ + 3-Oxotetradecanoyl-CoA | cytosol | 1.1.1.211, 1.1.1.35 | (1624__SBML_DOTdSBML_DOT__peg_._1637 or 1624__SBML_DOTdSBML_DOT__peg_._759) or (1624__SBML_DOTdSBML_DOT__peg_._1637 or 1624__SBML_DOTdSBML_DOT__peg_._759) | -
rxn03244_c: (S)-Hydroxydecanoyl-CoA:NAD+ oxidoreductase | NAD + (S)-Hydroxydecanoyl-CoA ⇌ NADH + H+ + 3-Oxodecanoyl-CoA | cytosol | 1.1.1.211, 1.1.1.35 | (1624__SBML_DOTdSBML_DOT__peg_._1637 or 1624__SBML_DOTdSBML_DOT__peg_._759) or (1624__SBML_DOTdSBML_DOT__peg_._1637 or 1624__SBML_DOTdSBML_DOT__peg_._759) | -
rxn06037_c: (3S)-3-Hydroxyacyl-CoA:NAD+ oxidoreductase | NAD + (S)-3-Hydroxyacyl-CoA ⇌ NADH + H+ + 3-Oxoacyl-CoA | cytosol | 1.1.1.-, 1.1.1.211, 1.1.1.35 | 1624__SBML_DOTdSBML_DOT__peg_._1637 or 1624__SBML_DOTdSBML_DOT__peg_._759 | -
rxn03249_c: (S)-Hydroxyhexanoyl-CoA:NAD+ oxidoreductase | NAD + (S)-Hydroxyhexanoyl-CoA ⇌ NADH + H+ + 3-Oxohexanoyl-CoA | cytosol | 1.1.1.211, 1.1.1.35 | (1624__SBML_DOTdSBML_DOT__peg_._1637 or 1624__SBML_DOTdSBML_DOT__peg_._759) or (1624__SBML_DOTdSBML_DOT__peg_._1637 or 1624__SBML_DOTdSBML_DOT__peg_._759) | -
rxn03242_c: (S)-3-Hydroxydodecanoyl-CoA:NAD+ oxidoreductase | NAD + (S)-3-Hydroxydodecanoyl-CoA ⇌ NADH + H+ + 3-Oxododecanoyl-CoA | cytosol | 1.1.1.211, 1.1.1.35 | (1624__SBML_DOTdSBML_DOT__peg_._1637 or 1624__SBML_DOTdSBML_DOT__peg_._759) or (1624__SBML_DOTdSBML_DOT__peg_._1637 or 1624__SBML_DOTdSBML_DOT__peg_._759) | -
rxn03246_c: (S)-Hydroxyoctanoyl-CoA:NAD+ oxidoreductase | NAD + (S)-Hydroxyoctanoyl-CoA ⇌ NADH + H+ + 3-Oxooctanoyl-CoA | cytosol | 1.1.1.211, 1.1.1.35 | (1624__SBML_DOTdSBML_DOT__peg_._1637 or 1624__SBML_DOTdSBML_DOT__peg_._759) or (1624__SBML_DOTdSBML_DOT__peg_._1637 or 1624__SBML_DOTdSBML_DOT__peg_._759) | -

Genes: 1624__SBML_DOTdSBML_DOT__peg_._1637, 1624__SBML_DOTdSBML_DOT__peg_._759